# Metabolic pathways - Janthinobacterium svalbardensis (part 7 of 8)
KEGG pathway jsv01100
Organism: Janthinobacterium svalbardensis (Prokaryotes > Bacteria > Betaproteobacteria > Janthinobacterium)
Genes are placed on KEGG's reference pathway by orthology. The organism may not use every step.

[Further reactions]
- Hydroxyproline <=> L-1-Pyrroline-3-hydroxy-5-carboxylate. Hydroxyproline + NADP+ <=> L-1-Pyrroline-3-hydroxy-5-carboxylate + NADPH + H+ (R03293, EC 1.5.1.2). Catalysed by pyrroline-5-carboxylate reductase: CNX70_05325.
- alpha-D-Ribose 1-phosphate <=> D-Ribose 5-phosphate (R01057, EC 5.4.2.2, 5.4.2.7). Catalysed by phosphoglucomutase: CNX70_24125; phosphopentomutase: CNX70_06040; phosphomannomutase / phosphoglucomutase: CNX70_25255.
- UMP <=> UTP. UTP + H2O <=> UMP + Diphosphate (R00662, EC 3.6.1.-). Catalysed by nucleoside triphosphate pyrophosphatase: CNX70_24500; UTP pyrophosphatase: CNX70_10435.
- UMP <=> Uridine. UMP + H2O <=> Uridine + Orthophosphate (R00963, EC 3.1.3.5). Catalysed by 5'-nucleotidase: CNX70_05970, CNX70_18020; 5'/3'-nucleotidase: CNX70_21500.
- UMP <=> Uracil. UMP + Diphosphate <=> Uracil + 5-Phospho-alpha-D-ribose 1-diphosphate (R00966, EC 2.4.2.9). Catalysed by uracil phosphoribosyltransferase: CNX70_17435; pyrimidine operon attenuation protein / uracil phosphoribosyltransferase: CNX70_25320.
- UMP <=> Uridine. UTP + Uridine <=> UDP + UMP (R00967). Catalysed by uridine kinase: CNX70_11525.
- UMP <=> Uridine. GTP + Uridine <=> GDP + UMP (R00968, EC 2.7.1.48). Catalysed by uridine kinase: CNX70_11525.
- UMP <=> Uridine. ITP + Uridine <=> IDP + UMP (R00970). Catalysed by uridine kinase: CNX70_11525.
- UMP <=> Uridine. dGTP + Uridine <=> dGDP + UMP (R01880). Catalysed by uridine kinase: CNX70_11525.
- UMP <=> Uridine. dTTP + Uridine <=> dTDP + UMP (R02097). Catalysed by uridine kinase: CNX70_11525.
- UMP <=> Uridine. dCTP + Uridine <=> dCDP + UMP (R02327). Catalysed by uridine kinase: CNX70_11525.
- UMP <=> Uridine. dUTP + Uridine <=> dUDP + UMP (R02332). Catalysed by uridine kinase: CNX70_11525.
- UMP <=> Uracil. UMP + H2O <=> Uracil + D-Ribose 5-phosphate (R12955, EC 3.2.2.10). Catalysed by pyrimidine/purine-5'-nucleotide nucleosidase: CNX70_17935.
- Riboflavin <=> FMN. FMN + H2O <=> Riboflavin + Orthophosphate (R00548, EC 3.1.3.102). Catalysed by FMN hydrolase / 5-amino-6-(5-phospho-D-ribitylamino)uracil phosphatase: CNX70_27110.
- Thiamin diphosphate <=> Thiamin monophosphate. Thiamin diphosphate + H2O <=> Thiamin monophosphate + Orthophosphate (R00615, EC 3.6.1.-). Catalysed by ribosome biogenesis GTPase / thiamine phosphate phosphatase: rsgA.
- Thiamin diphosphate <=> Thiamin triphosphate. Thiamin diphosphate + ADP <=> Thiamin triphosphate + AMP (R11319, EC 2.7.4.3). Catalysed by adenylate kinase: CNX70_08445.
- 1-Phosphatidyl-D-myo-inositol <=> Inositol 1-phosphate. 1-Phosphatidyl-D-myo-inositol + H2O <=> Inositol 1-phosphate + 1,2-Diacyl-sn-glycerol (R03332, EC 3.1.4.3). Catalysed by phospholipase C: CNX70_07590.
- Inositol 1-phosphate <=> myo-Inositol. Inositol 1-phosphate + H2O <=> myo-Inositol + Orthophosphate (R01185, EC 3.1.3.25). Catalysed by myo-inositol-1(or 4)-monophosphatase: CNX70_10375.
- myo-Inositol <=> 2,4,6/3,5-Pentahydroxycyclohexanone. myo-Inositol + NAD+ <=> 2,4,6/3,5-Pentahydroxycyclohexanone + NADH + H+ (R01183, EC 1.1.1.18). Catalysed by myo-inositol 2-dehydrogenase / D-chiro-inositol 1-dehydrogenase: CNX70_12830, iolG (CNX70_12835).
- 2,4,6/3,5-Pentahydroxycyclohexanone <=> 3D-3,5/4-Trihydroxycyclohexane-1,2-dione. 2,4,6/3,5-Pentahydroxycyclohexanone <=> 3D-3,5/4-Trihydroxycyclohexane-1,2-dione + H2O (R02782, EC 4.2.1.44). Catalysed by inosose dehydratase: iolE (CNX70_12870).
- 3D-3,5/4-Trihydroxycyclohexane-1,2-dione <=> 5-Deoxy-D-glucuronate. 3D-3,5/4-Trihydroxycyclohexane-1,2-dione + H2O <=> 5-Deoxy-D-glucuronate (R08603, EC 3.7.1.22). Catalysed by 3D-(3,5/4)-trihydroxycyclohexane-1,2-dione acylhydrolase (decyclizing): iolD (CNX70_12865).
- 5-Deoxy-D-glucuronate <=> 2-Deoxy-5-keto-D-gluconic acid (R08503, EC 5.3.1.30). Catalysed by 5-deoxy-glucuronate isomerase: iolB (CNX70_12875).
- Menaquinone <=> Menaquinol. Menaquinone + H+ + NADH <=> Menaquinol + NAD+ (R02964, EC 1.6.5.2). Catalysed by NAD(P)H dehydrogenase (quinone): CNX70_19830; NAD(P)H dehydrogenase (quinone): CNX70_17500; NAD(P)H dehydrogenase (quinone): CNX70_10705, CNX70_11475.
- 2-Polyprenyl-6-methoxyphenol <=> 2-Polyprenyl-6-methoxy-1,4-benzoquinone. 2-Polyprenyl-6-methoxyphenol + Oxygen <=> 2-Polyprenyl-6-methoxy-1,4-benzoquinone + H2O (R08773, EC 1.14.13.-). Catalysed by 2-octaprenyl-6-methoxyphenol hydroxylase: CNX70_27230.
- 2-Polyprenyl-6-methoxy-1,4-benzoquinone <=> 2-Polyprenyl-3-methyl-6-methoxy-1,4-benzoquinone. 2-Polyprenyl-6-methoxy-1,4-benzoquinone + S-Adenosyl-L-methionine <=> 2-Polyprenyl-3-methyl-6-methoxy-1,4-benzoquinone + S-Adenosyl-L-homocysteine (R08774). Catalysed by demethylmenaquinone methyltransferase / 2-methoxy-6-polyprenyl-1,4-benzoquinol methylase: CNX70_03750.
- 2-Polyprenyl-3-methyl-6-methoxy-1,4-benzoquinone <=> 2-Polyprenyl-3-methyl-5-hydroxy-6-methoxy-1,4-benzoquinone. 2-Polyprenyl-3-methyl-6-methoxy-1,4-benzoquinone + Reduced acceptor + Oxygen <=> 2-Polyprenyl-3-methyl-5-hydroxy-6-methoxy-1,4-benzoquinone + Acceptor + H2O (R08775, EC 1.14.13.-). Catalysed by 3-demethoxyubiquinol 3-hydroxylase: CNX70_04985.
- Links Ubiquinol and Ubiquinone. 2 Ubiquinol + Oxygen + 4 H+ <=> 2 Ubiquinone + 2 H2O + 4 H+ (R11325, EC 7.1.1.7). Catalysed by cytochrome bd ubiquinol oxidase subunit I: CNX70_12520, CNX70_19475; cytochrome bd ubiquinol oxidase subunit II: cydB (CNX70_12525), cydB (CNX70_19470).
- Links Ubiquinol and Ubiquinone. 2 Ubiquinol + Oxygen + 8 H+ <=> 2 Ubiquinone + 2 H2O + 8 H+ (R11335, EC 7.1.1.3). Catalysed by cytochrome o ubiquinol oxidase subunit II: cyoA (CNX70_16030); cytochrome o ubiquinol oxidase subunit I: cyoB (CNX70_16025).
- meso-2,6-Diaminoheptanedioate <=> UDP-N-acetylmuramoyl-L-alanyl-gamma-D-glutamyl-meso-2,6-diaminopimelate. ATP + UDP-N-acetylmuramoyl-L-alanyl-D-glutamate + meso-2,6-Diaminoheptanedioate <=> ADP + Orthophosphate + UDP-N-acetylmuramoyl-L-alanyl-gamma-D-glutamyl-meso-2,6-diaminopimelate (R02788, EC 6.3.2.13). Catalysed by UDP-N-acetylmuramoyl-L-alanyl-D-glutamate--2,6-diaminopimelate ligase: CNX70_05650.
- UDP-N-acetylmuramoyl-L-alanyl-gamma-D-glutamyl-meso-2,6-diaminopimelate <=> UDP-N-acetylmuramoyl-L-alanyl-D-glutamyl-6-carboxy-L-lysyl-D-alanyl-D-alanine. ATP + UDP-N-acetylmuramoyl-L-alanyl-gamma-D-glutamyl-meso-2,6-diaminopimelate + D-Alanyl-D-alanine <=> ADP + Orthophosphate + UDP-N-acetylmuramoyl-L-alanyl-D-glutamyl-6-carboxy-L-lysyl-D-alanyl-D-alanine (R04617, EC 6.3.2.10). Catalysed by UDP-N-acetylmuramoyl-tripeptide--D-alanyl-D-alanine ligase: CNX70_05655.
- UDP-N-acetylmuramoyl-L-alanyl-D-glutamyl-6-carboxy-L-lysyl-D-alanyl-D-alanine <=> Undecaprenyl-diphospho-N-acetylmuramoyl-L-alanyl-D-glutamyl-meso-2,6-diaminopimeloyl-D-alanyl-D-alanine. UDP-N-acetylmuramoyl-L-alanyl-D-glutamyl-6-carboxy-L-lysyl-D-alanyl-D-alanine + di-trans,poly-cis-Undecaprenyl phosphate <=> UMP + Undecaprenyl-diphospho-N-acetylmuramoyl-L-alanyl-D-glutamyl-meso-2,6-diaminopimeloyl-D-alanyl-D-alanine (R05630, EC 2.7.8.13). Catalysed by phospho-N-acetylmuramoyl-pentapeptide-transferase: CNX70_05660.
- Undecaprenyl-diphospho-N-acetylmuramoyl-L-alanyl-D-glutamyl-meso-2,6-diaminopimeloyl-D-alanyl-D-alanine <=> Undecaprenyl-diphospho-N-acetylmuramoyl-(N-acetylglucosamine)-L-alanyl-D-glutamyl-meso-2,6-diaminopimeloyl-D-alanyl-D-alanine. Undecaprenyl-diphospho-N-acetylmuramoyl-L-alanyl-D-glutamyl-meso-2,6-diaminopimeloyl-D-alanyl-D-alanine + UDP-N-acetyl-alpha-D-glucosamine <=> Undecaprenyl-diphospho-N-acetylmuramoyl-(N-acetylglucosamine)-L-alanyl-D-glutamyl-meso-2,6-diaminopimeloyl-D-alanyl-D-alanine + UDP (R05032, EC 2.4.1.227). Catalysed by UDP-N-acetylglucosamine--N-acetylmuramyl-(pentapeptide) pyrophosphoryl-undecaprenol N-acetylglucosamine transferase: murG (CNX70_05675).
- Sucrose <=> D-Glucose + D-Fructose. Sucrose + H2O <=> D-Fructose + D-Glucose (R00801, EC 3.2.1.20). Catalysed by alpha-glucosidase: CNX70_02285, CNX70_11850, CNX70_14335.
- Sucrose <=> D-Fructose. Sucrose + Amylose <=> D-Fructose + Amylose (R01823, EC 2.4.1.4). Catalysed by amylosucrase: CNX70_27360.
- UDP-glucose <=> alpha,alpha'-Trehalose 6-phosphate. UDP-glucose + alpha-D-Glucose 6-phosphate <=> UDP + alpha,alpha'-Trehalose 6-phosphate (R02737, EC 2.4.1.15). Catalysed by trehalose 6-phosphate synthase: CNX70_14565.
- alpha,alpha'-Trehalose 6-phosphate <=> alpha,alpha-Trehalose. alpha,alpha'-Trehalose 6-phosphate + H2O <=> alpha,alpha-Trehalose + Orthophosphate (R02778, EC 3.1.3.12). Catalysed by trehalose 6-phosphate phosphatase: otsB (CNX70_14570).
- Cellobiose <=> D-Glucose. Cellobiose + H2O <=> 2 D-Glucose (R00306, EC 3.2.1.21). Catalysed by beta-glucosidase: CNX70_17140; beta-glucosidase: CNX70_08395.
- Cellulose <=> Cellodextrin. Cellulose + H2O <=> Cellulose + Cellodextrin (R11307, EC 3.2.1.4). Catalysed by endoglucanase: CNX70_08570.
- Cellodextrin <=> Cellobiose. Cellodextrin + (n-2) H2O <=> (n-2) D-Glucose + Cellobiose (R02887, EC 3.2.1.21). Catalysed by beta-glucosidase: CNX70_17140; beta-glucosidase: CNX70_08395.
- Cellodextrin <=> Cellobiose (R11308, EC 3.2.1.4). Catalysed by endoglucanase: CNX70_08570.
- beta-D-Glucoside <=> D-Glucose. beta-D-Glucoside + H2O <=> D-Glucose + ROH (R03527, EC 3.2.1.21). Catalysed by beta-glucosidase: CNX70_17140; beta-glucosidase: CNX70_08395.
- D-Glucuronolactone <=> D-Glucarate. D-Glucuronolactone + NAD+ + 2 H2O <=> D-Glucarate + NADH + H+ (R02957, EC 1.2.1.3). Catalysed by aldehyde dehydrogenase (NAD+): CNX70_06050.
- L-Arabinono-1,4-lactone <=> L-Arabinonate. L-Arabinono-1,4-lactone + H2O <=> L-Arabinonate (R02526, EC 3.1.1.15). Catalysed by L-arabinonolactonase: CNX70_01810.
- L-Arabinonate <=> 2-Dehydro-3-deoxy-L-arabinonate. L-Arabinonate <=> 2-Dehydro-3-deoxy-L-arabinonate + H2O (R02522, EC 4.2.1.25). Catalysed by L-arabonate dehydrase: CNX70_01805, CNX70_02265.
- Indole-3-acetaldehyde <=> Indole-3-acetate. Indole-3-acetaldehyde + NAD+ + H2O <=> Indole-3-acetate + NADH + H+ (R02678, EC 1.2.1.3). Catalysed by aldehyde dehydrogenase (NAD+): CNX70_06050.
- (Indol-3-yl)acetamide <=> Indole-3-acetate. (Indol-3-yl)acetamide + H2O <=> Indole-3-acetate + Ammonia (R03096, EC 3.5.1.4). Catalysed by amidase: CNX70_11175, CNX70_15300.
- Phenylacetyl-CoA <=> Phenylacetic acid. Phenylacetyl-CoA + H2O <=> Phenylacetic acid + CoA (R09840, EC 3.1.2.-). Catalysed by acyl-CoA thioesterase: paaD (CNX70_26000).
- 3-Oxoadipyl-CoA <=> 3-Oxoadipate. Succinyl-CoA + 3-Oxoadipate <=> Succinate + 3-Oxoadipyl-CoA (R02990, EC 2.8.3.6). Catalysed by 3-oxoadipate CoA-transferase, alpha subunit: CNX70_25115; 3-oxoadipate CoA-transferase, beta subunit: CNX70_25110.
- L-Formylkynurenine <=> Formylanthranilate. L-Formylkynurenine + H2O <=> Formylanthranilate + L-Alanine (R03936, EC 3.7.1.3). Catalysed by kynureninase: kynU.
- Anthranilate <=> L-Kynurenine. L-Kynurenine + H2O <=> Anthranilate + L-Alanine (R00987, EC 3.7.1.3). Catalysed by kynureninase: kynU.
- 3-Hydroxyanthranilate <=> Cinnavalininate. 2 3-Hydroxyanthranilate + 4 Oxygen <=> Cinnavalininate + 2 Superoxide + 2 Hydrogen peroxide + 2 H+ (R02670, EC 1.11.1.6). Catalysed by catalase: CNX70_04950, CNX70_15635, CNX70_24395.
- Nicotinate D-ribonucleotide <=> Nicotinate. Nicotinate D-ribonucleotide + Diphosphate + ADP + Orthophosphate <=> Nicotinate + 5-Phospho-alpha-D-ribose 1-diphosphate + ATP + H2O + H+ (R01724, EC 6.3.4.21). Catalysed by nicotinate phosphoribosyltransferase: pncB (CNX70_07730).
- Nicotinate D-ribonucleotide <=> Deamino-NAD+. Deamino-NAD+ + H2O <=> AMP + Nicotinate D-ribonucleotide (R03004, EC 3.6.1.22). Catalysed by NAD+ diphosphatase: CNX70_00200.
- Nicotinate D-ribonucleotide <=> Nicotinate D-ribonucleoside. Nicotinate D-ribonucleotide + H2O <=> Nicotinate D-ribonucleoside + Orthophosphate (R03346, EC 3.1.3.5). Catalysed by 5'-nucleotidase: CNX70_05970, CNX70_18020; 5'/3'-nucleotidase: CNX70_21500.
- Nicotinate D-ribonucleoside <=> Nicotinate. Nicotinate D-ribonucleoside + Orthophosphate <=> Nicotinate + alpha-D-Ribose 1-phosphate + H+ (R02295, EC 2.4.2.1). Catalysed by purine-nucleoside phosphorylase: CNX70_06035.
- NAD+ <=> NADP+. ATP + NAD+ <=> ADP + NADP+ (R00104, EC 2.7.1.23). Catalysed by NAD+ kinase: CNX70_26760.
- NAD+ <=> NADP+. NADPH + NAD+ + H+ <=> NADP+ + NADH + H+ (R13176, EC 7.1.1.1). Catalysed by proton-translocating NAD(P)+ transhydrogenase subunit alpha: CNX70_27245, CNX70_27250; proton-translocating NAD(P)+ transhydrogenase subunit beta: CNX70_27240.
- dGDP <=> dGTP. dGTP + Pyruvate <=> dGDP + Phosphoenolpyruvate (R01858, EC 2.7.1.40). Catalysed by pyruvate kinase: pyk.
- dGDP <=> dGMP. ATP + dGMP <=> ADP + dGDP (R02090, EC 2.7.4.8). Catalysed by guanylate kinase: CNX70_23175.
- dCDP <=> dCMP. ATP + dCMP <=> ADP + dCDP (R01665, EC 2.7.4.25). Catalysed by CMP/dCMP kinase: CNX70_08175.
- L-Alanine <=> L-Aspartate. L-Aspartate <=> L-Alanine + CO2 (R00397, EC 4.1.1.12). Catalysed by aspartate 4-decarboxylase: CNX70_11725.
- L-Alanine <=> D-Alanine (R00401, EC 5.1.1.1). Catalysed by alanine racemase: alr (CNX70_19490), alr (CNX70_20425).
- Formate <=> CO2. Formate + NAD+ <=> H+ + CO2 + NADH (R00519, EC 1.17.1.9). Catalysed by formate dehydrogenase major subunit: fdnG (CNX70_19965); formate dehydrogenase iron-sulfur subunit: fdxH (CNX70_19960); formate dehydrogenase subunit gamma: CNX70_19955.
- 4-Guanidinobutanamide <=> 4-Guanidinobutanoate. 4-Guanidinobutanamide + H2O <=> 4-Guanidinobutanoate + Ammonia (R03180, EC 3.5.1.4). Catalysed by amidase: CNX70_11175, CNX70_15300.
- 4-Guanidinobutanal <=> 4-Guanidinobutanoate. 4-Guanidinobutanal + NAD+ + H2O <=> 4-Guanidinobutanoate + NADH + H+ (R03177, EC 1.2.1.54). Catalysed by 4-guanidinobutyraldehyde dehydrogenase / NAD-dependent aldehyde dehydrogenase: CNX70_26655.
- Indole <=> L-Tryptophan. L-Serine + Indole <=> L-Tryptophan + H2O (R00674, EC 4.2.1.20). Catalysed by tryptophan synthase alpha chain: CNX70_22345; tryptophan synthase beta chain: trpB.
- 3-Dehydroshikimate <=> Shikimate. Shikimate + PQQ <=> 3-Dehydroshikimate + PQQH2 (R02415, EC 1.1.5.8). Catalysed by quinate dehydrogenase (quinone): CNX70_15035.
- D-Glucono-1,5-lactone <=> D-Glucose. D-Glucose + Quinone <=> D-Glucono-1,5-lactone + Hydroquinone (R00305, EC 1.1.5.9). Catalysed by glucose dehydrogenase: CNX70_17110.
- D-Glucono-1,5-lactone <=> beta-D-Glucose. beta-D-Glucose + NAD+ <=> D-Glucono-1,5-lactone + NADH + H+ (R01520, EC 1.1.1.47). Catalysed by glucose 1-dehydrogenase: CNX70_07255.
- D-Glucono-1,5-lactone <=> beta-D-Glucose. beta-D-Glucose + NADP+ <=> D-Glucono-1,5-lactone + NADPH + H+ (R01521, EC 1.1.1.47). Catalysed by glucose 1-dehydrogenase: CNX70_07255.
- D-Glucono-1,5-lactone <=> D-Glucose. D-Glucose + Ubiquinone <=> D-Glucono-1,5-lactone + Ubiquinol (R06620, EC 1.1.5.2). Catalysed by quinoprotein glucose dehydrogenase: CNX70_10545, CNX70_14485.
- D-Gluconic acid <=> 6-Phospho-D-gluconate. ATP + D-Gluconic acid <=> ADP + 6-Phospho-D-gluconate (R01737, EC 2.7.1.12). Catalysed by gluconokinase: CNX70_12110.
- O-Phospho-L-serine <=> L-Cysteine. O-Phospho-L-serine + Hydrogen sulfide <=> L-Cysteine + Orthophosphate (R07274, EC 2.5.1.47). Catalysed by cysteine synthase: cysK.
- Thymine <=> Thymidine. Thymidine + Orthophosphate <=> Thymine + 2-Deoxy-D-ribose 1-phosphate (R01570, EC 2.4.2.2, 2.4.2.4). Catalysed by thymidine phosphorylase: deoA (CNX70_06055); purine/pyrimidine-nucleoside phosphorylase: CNX70_08950.
- Thymidine <=> dTMP. ATP + Thymidine <=> ADP + dTMP (R01567, EC 2.7.1.21). Catalysed by thymidine kinase: CNX70_18365, CNX70_18720.
- dTTP <=> dTMP. dTTP + H2O <=> dTMP + Diphosphate (R11323, EC 3.6.1.-). Catalysed by nucleoside triphosphate pyrophosphatase: CNX70_24500.
- dTMP <=> Thymine. dTMP + H2O <=> Thymine + 2-Deoxy-D-ribose 1-phosphate (R12956, EC 3.2.2.10). Catalysed by pyrimidine/purine-5'-nucleotide nucleosidase: CNX70_17935.
- Thymidine <=> dTMP. dTMP + H2O <=> Thymidine + Orthophosphate (R01569, EC 3.1.3.5, 3.1.3.89). Catalysed by 5'-nucleotidase: CNX70_05970, CNX70_18020; 5'/3'-nucleotidase: CNX70_21500; 5'-nucleotidase: CNX70_19690.
- 7,8-Diaminononanoate <=> 8-Amino-7-(carboxyamino)nonanoate. 7,8-Diaminononanoate + CO2 <=> 8-Amino-7-(carboxyamino)nonanoate (R12933, EC 6.3.3.3). Catalysed by dethiobiotin synthetase: bioD.
- Pimeloyl-CoA <=> 6-Carboxyhex-2-enoyl-CoA. Pimeloyl-CoA + NAD+ <=> 6-Carboxyhex-2-enoyl-CoA + NADH + H+ (R05311, EC 1.3.1.62). Catalysed by pimeloyl-CoA dehydrogenase large subunit: CNX70_18275; pimeloyl-CoA dehydrogenase small subunit: CNX70_18270.
- 3-Hydroxypimeloyl-CoA <=> 3-Oxopimeloyl-CoA. 3-Hydroxypimeloyl-CoA + NAD+ <=> 3-Oxopimeloyl-CoA + NADH + H+ (R05305, EC 1.1.1.35). Catalysed by 3-hydroxyacyl-CoA dehydrogenase: CNX70_03825, CNX70_16270.
- 3-Oxopimeloyl-CoA <=> Glutaryl-CoA. 3-Oxopimeloyl-CoA + CoA <=> Glutaryl-CoA + Acetyl-CoA (R05586, EC 2.3.1.16). Catalysed by acetyl-CoA acyltransferase: CNX70_16215, CNX70_03835.
- Biotin <=> Biotinyl-5'-AMP. ATP + Biotin <=> Diphosphate + Biotinyl-5'-AMP (R01074, EC 6.3.4.15). Catalysed by BirA family transcriptional regulator, biotin operon repressor / biotin---[acetyl-CoA-carboxylase] ligase: CNX70_04805.
- Biotinyl-5'-AMP <=> Holo-[carboxylase]. Biotinyl-5'-AMP + Apo-[carboxylase] <=> AMP + Holo-[carboxylase] (R05145, EC 6.3.4.15). Catalysed by BirA family transcriptional regulator, biotin operon repressor / biotin---[acetyl-CoA-carboxylase] ligase: CNX70_04805.
- Urea <=> HCO3-. Urea + 2 H2O <=> HCO3- + 2 Ammonia (R13420, EC 3.5.1.5). Catalysed by urease subunit alpha: ureC (CNX70_19110); urease subunit beta: CNX70_19115; urease subunit gamma: CNX70_19120.
- HCO3- <=> CO2. HCO3- + H+ <=> CO2 + H2O (R10092, EC 4.2.1.1). Catalysed by carbonic anhydrase: CNX70_14390, CNX70_16125, CNX70_26730; carbonic anhydrase: CNX70_25035; carbonic anhydrase: CNX70_22745.
- Starch <=> Dextrin. Starch <=> Dextrin + Maltose (R02112, EC 3.2.1.1). Catalysed by alpha-amylase: CNX70_11825.
- Maltodextrin <=> Maltose. Maltodextrin + H2O <=> Maltose (R11262, EC 3.2.1.1). Catalysed by alpha-amylase: CNX70_11825.
- Maltose <=> D-Glucose. Maltose + H2O <=> 2 D-Glucose (R00028, EC 3.2.1.20). Catalysed by alpha-glucosidase: CNX70_02285, CNX70_11850, CNX70_14335.
- S-Adenosyl-L-homocysteine <=> S-Inosyl-L-homocysteine. S-Adenosyl-L-homocysteine + H2O <=> S-Inosyl-L-homocysteine + Ammonia (R00193, EC 3.5.4.28). Catalysed by 5-methylthioadenosine/S-adenosylhomocysteine deaminase: CNX70_15775.
- 4a-Hydroxytetrahydrobiopterin <=> Dihydrobiopterin. 4a-Hydroxytetrahydrobiopterin <=> Dihydrobiopterin + H2O (R04734, EC 4.2.1.96). Catalysed by 4a-hydroxytetrahydrobiopterin dehydratase: CNX70_09015.
- Tetrahydrobiopterin <=> 7,8-Dihydrobiopterin. Tetrahydrobiopterin + NADP+ <=> 7,8-Dihydrobiopterin + NADPH + H+ (R11765, EC 1.5.1.3). Catalysed by dihydrofolate reductase: CNX70_17590.
- O-Acetyl-L-serine <=> S-Sulfo-L-cysteine. O-Acetyl-L-serine + Thiosulfate <=> S-Sulfo-L-cysteine + Acetate (R03132, EC 2.5.1.144). Catalysed by S-sulfo-L-cysteine synthase (O-acetyl-L-serine-dependent): CNX70_08230.
- Naringenin <=> Naringenin 7-O-beta-D-glucoside. Naringenin 7-O-beta-D-glucoside + H2O <=> Naringenin + beta-D-Glucose (R13081, EC 3.2.1.21). Catalysed by beta-glucosidase: CNX70_17140; beta-glucosidase: CNX70_08395.
- (S)-4-Hydroxymandelonitrile <=> Dhurrin. Dhurrin + H2O <=> (S)-4-Hydroxymandelonitrile + beta-D-Glucose (R10035, EC 3.2.1.21). Catalysed by beta-glucosidase: CNX70_17140; beta-glucosidase: CNX70_08395.
- Reduced FMN <=> FMN. Reduced FMN + NADP+ <=> FMN + NADPH + H+ (R05706, EC 1.5.1.38). Catalysed by FMN reductase: msuE, ssuE.
- Reduced FMN <=> Prenylated FMNH2. Dimethylallyl phosphate + Reduced FMN <=> Prenylated FMNH2 + Orthophosphate (R11225, EC 2.5.1.129). Catalysed by flavin prenyltransferase: CNX70_00765.
- S-(Hydroxymethyl)glutathione <=> S-Formylglutathione. S-(Hydroxymethyl)glutathione + NAD+ <=> S-Formylglutathione + NADH + H+ (R06983, EC 1.1.1.284). Catalysed by S-(hydroxymethyl)glutathione dehydrogenase / alcohol dehydrogenase: CNX70_04170, CNX70_05170.
- S-Formylglutathione <=> Formate. S-Formylglutathione + H2O <=> Formate + Glutathione (R00527, EC 3.1.2.12). Catalysed by S-formylglutathione hydrolase: fghA (CNX70_12170).
- D-Galacturonate <=> D-Galactaro-1,5-lactone. D-Galacturonate + NAD+ <=> D-Galactaro-1,5-lactone + NADH + H+ (R10841, EC 1.1.1.203). Catalysed by uronate dehydrogenase: CNX70_10600.
- Molybdoenzyme molybdenum cofactor <=> Cytidylyl molybdenum cofactor. Molybdoenzyme molybdenum cofactor + CTP <=> Cytidylyl molybdenum cofactor + Diphosphate (R11582, EC 2.7.7.76). Catalysed by molybdenum cofactor cytidylyltransferase: CNX70_04445.
- 5-Oxoproline <=> L-Glutamate. ATP + 5-Oxoproline + 2 H2O <=> ADP + Orthophosphate + L-Glutamate (R00251, EC 3.5.2.9). Catalysed by 5-oxoprolinase (ATP-hydrolysing): CNX70_14845.
- Propanoate <=> Propanoyl-CoA. ATP + Propanoate + CoA <=> AMP + Diphosphate + Propanoyl-CoA (R00925, EC 6.2.1.1, 6.2.1.17). Catalysed by acetyl-CoA synthetase: acs; propionyl-CoA synthetase: CNX70_18810.
- Propanoate <=> Propanoyl phosphate. ATP + Propanoate <=> ADP + Propanoyl phosphate (R01353, EC 2.7.2.1). Catalysed by acetate kinase: CNX70_25775.
- D-Galactosamine 6-phosphate <=> D-Tagatose 6-phosphate. D-Galactosamine 6-phosphate + H2O <=> D-Tagatose 6-phosphate + Ammonia (R08365, EC 3.5.99.-). Catalysed by D-galactosamine 6-phosphate deaminase/isomerase: CNX70_14330.
- D-Tagatose 6-phosphate <=> D-Tagatose 1,6-bisphosphate. D-Tagatose 6-phosphate + ATP <=> D-Tagatose 1,6-bisphosphate + ADP (R03236, EC 2.7.1.11). Catalysed by ATP-dependent phosphofructokinase / diphosphate-dependent phosphofructokinase: CNX70_26590.
- D-Tagatose 1,6-bisphosphate <=> D-Glyceraldehyde 3-phosphate. D-Tagatose 1,6-bisphosphate <=> Glycerone phosphate + D-Glyceraldehyde 3-phosphate (R01069, EC 4.1.2.40). Catalysed by D-tagatose-1,6-bisphosphate aldolase subunit GatZ/KbaZ: CNX70_14320.
- myo-Inositol 4-phosphate <=> myo-Inositol. myo-Inositol 4-phosphate + H2O <=> myo-Inositol + Orthophosphate (R01186, EC 3.1.3.25). Catalysed by myo-inositol-1(or 4)-monophosphatase: CNX70_10375.
- 4-Aminobutyraldehyde <=> 4-Aminobutanoate. 4-Aminobutyraldehyde + NADP+ + H2O <=> 4-Aminobutanoate + NADPH + H+ (R01986, EC 1.2.1.3). Catalysed by aldehyde dehydrogenase (NAD+): CNX70_06050.
- 4-Aminobutyraldehyde <=> 4-Aminobutanoate. 4-Aminobutyraldehyde + NAD+ + H2O <=> 4-Aminobutanoate + NADH + H+ (R02549, EC 1.2.1.3, 1.2.1.-). Catalysed by aldehyde dehydrogenase (NAD+): CNX70_06050; 4-guanidinobutyraldehyde dehydrogenase / NAD-dependent aldehyde dehydrogenase: CNX70_26655.
- Putrescine <=> N-Acetylputrescine. Acetyl-CoA + Putrescine <=> CoA + N-Acetylputrescine (R01154, EC 2.3.1.57). Catalysed by diamine N-acetyltransferase: CNX70_17185.
- Putrescine <=> 4-Aminobutyraldehyde. Putrescine + Pyruvate <=> 4-Aminobutyraldehyde + L-Alanine (R08714, EC 2.6.1.113). Catalysed by putrescine---pyruvate transaminase: CNX70_26675.
- 3,4-Dihydroxymandelaldehyde <=> 3,4-Dihydroxyphenylethyleneglycol. 3,4-Dihydroxyphenylethyleneglycol + NAD+ <=> 3,4-Dihydroxymandelaldehyde + NADH + H+ (R04880, EC 1.1.1.1). Catalysed by S-(hydroxymethyl)glutathione dehydrogenase / alcohol dehydrogenase: CNX70_04170, CNX70_05170; alcohol dehydrogenase, propanol-preferring: CNX70_15760.
- Creatinine <=> Creatine. Creatinine + H2O <=> Creatine (R01884, EC 3.5.2.10). Catalysed by creatinine amidohydrolase: CNX70_11920.
- Creatinine <=> N-Methylhydantoin. Creatinine + H2O <=> N-Methylhydantoin + Ammonia (R02922, EC 3.5.4.21). Catalysed by cytosine/creatinine deaminase: CNX70_24240.
- L-Glutamate 5-semialdehyde <=> L-Glutamate. L-Glutamate 5-semialdehyde + NAD+ + H2O <=> L-Glutamate + NADH + H+ (R00245, EC 1.2.1.88). Catalysed by RHH-type transcriptional regulator, proline utilization regulon repressor / proline dehydrogenase / delta 1-pyrroline-5-carboxylate dehydrogenase: putA.
- Arabinan <=> L-Arabinose. Arabinan + H2O <=> Arabinan + L-Arabinose (R01762, EC 3.2.1.55). Catalysed by alpha-L-arabinofuranosidase: CNX70_02290.
- sn-Glycerol 3-phosphate <=> Glycerone phosphate. sn-Glycerol 3-phosphate + NAD+ <=> Glycerone phosphate + NADH + H+ (R00842, EC 1.1.1.94). Catalysed by glycerol-3-phosphate dehydrogenase (NAD(P)+): CNX70_02655.
- sn-Glycerol 3-phosphate <=> Glycerone phosphate. sn-Glycerol 3-phosphate + NADP+ <=> Glycerone phosphate + NADPH + H+ (R00844, EC 1.1.1.94). Catalysed by glycerol-3-phosphate dehydrogenase (NAD(P)+): CNX70_02655.
- sn-Glycerol 3-phosphate <=> Glycerol. ATP + Glycerol <=> ADP + sn-Glycerol 3-phosphate (R00847, EC 2.7.1.30). Catalysed by glycerol kinase: glpK (CNX70_11805), glpK (CNX70_19540).
- sn-Glycerol 3-phosphate <=> Glycerone phosphate. sn-Glycerol 3-phosphate + FAD <=> Glycerone phosphate + FADH2 (R00848, EC 1.1.5.3). Catalysed by glycerol-3-phosphate dehydrogenase: CNX70_10890, CNX70_11810, CNX70_19575.
- sn-Glycerol 3-phosphate <=> 1-Acyl-sn-glycerol 3-phosphate. Acyl phosphate + sn-Glycerol 3-phosphate <=> 1-Acyl-sn-glycerol 3-phosphate + Orthophosphate (R12241, EC 2.3.1.275). Catalysed by acyl phosphate:glycerol-3-phosphate acyltransferase: CNX70_24900.
- Acylglycerone phosphate <=> O-Alkylglycerone phosphate. Acylglycerone phosphate + Long-chain alcohol <=> O-Alkylglycerone phosphate + Long-chain acid anion (R04311, EC 2.5.1.26). Catalysed by alkyldihydroxyacetonephosphate synthase: CNX70_10885.
- 1-Organyl-2-lyso-sn-glycero-3-phosphocholine <=> 1-Radyl-2-acyl-sn-glycero-3-phosphocholine. 1-Radyl-2-acyl-sn-glycero-3-phosphocholine + H2O <=> 1-Organyl-2-lyso-sn-glycero-3-phosphocholine + Carboxylate (R07387, EC 3.1.1.4). Catalysed by phospholipase A1/A2: CNX70_16095.
- 1,2-Diacyl-sn-glycerol <=> Phosphatidate. ATP + 1,2-Diacyl-sn-glycerol <=> ADP + Phosphatidate (R02240, EC 2.7.1.107). Catalysed by diacylglycerol kinase (ATP): CNX70_23805.
- 1,2-Diacyl-sn-glycerol <=> 3-D-Glucosyl-1,2-diacylglycerol. UDP-glucose + 1,2-Diacyl-sn-glycerol <=> UDP + 3-D-Glucosyl-1,2-diacylglycerol (R02689, EC 2.4.1.315). Catalysed by processive 1,2-diacylglycerol beta-glucosyltransferase: CNX70_02915.
- 3-D-Glucosyl-1,2-diacylglycerol <=> Diglucosyldiacylglycerol. 3-D-Glucosyl-1,2-diacylglycerol + UDP-glucose <=> Diglucosyldiacylglycerol + UDP (R04377, EC 2.4.1.315). Catalysed by processive 1,2-diacylglycerol beta-glucosyltransferase: CNX70_02915.
- N-Acetyl-D-glucosamine 6-phosphate <=> D-Glucosamine 6-phosphate. N-Acetyl-D-glucosamine 6-phosphate + H2O <=> D-Glucosamine 6-phosphate + Acetate (R02059, EC 3.5.1.25). Catalysed by N-acetylglucosamine-6-phosphate deacetylase: nagA (CNX70_07555), CNX70_14310.
- N-Acetyl-D-glucosamine 6-phosphate <=> N-Acetylmuramic acid 6-phosphate. (R)-Lactate + N-Acetyl-D-glucosamine 6-phosphate <=> N-Acetylmuramic acid 6-phosphate + H2O (R08555, EC 4.2.1.126). Catalysed by N-acetylmuramic acid 6-phosphate etherase: CNX70_00945.
- Phytic acid <=> D-myo-Inositol 1,2,4,5,6-pentakisphosphate. Phytic acid + H2O <=> D-myo-Inositol 1,2,4,5,6-pentakisphosphate + Orthophosphate (R03371, EC 3.1.3.8). Catalysed by 3-phytase: CNX70_16600.
- Ethanolamine <=> Acetaldehyde. Ethanolamine <=> Acetaldehyde + Ammonia (R00749, EC 4.3.1.7). Catalysed by ethanolamine ammonia-lyase large subunit: CNX70_24810; ethanolamine ammonia-lyase small subunit: CNX70_24790.
- CDP-diacylglycerol <=> Phosphatidylglycerophosphate. CDP-diacylglycerol + sn-Glycerol 3-phosphate <=> CMP + Phosphatidylglycerophosphate (R01801, EC 2.7.8.5). Catalysed by CDP-diacylglycerol---glycerol-3-phosphate 3-phosphatidyltransferase: pgsA (CNX70_20030).
- Cardiolipin <=> Phosphatidylglycerol. 2 Phosphatidylglycerol <=> Cardiolipin + Glycerol (R07390, EC 2.7.8.-). Catalysed by cardiolipin synthase A/B: CNX70_03805, cls (CNX70_09970).
- Cardiolipin <=> Phosphatidylglycerol. Phosphatidylglycerol + Phosphatidylethanolamine <=> Cardiolipin + Ethanolamine (R11062, EC 2.7.8.-). Catalysed by cardiolipin synthase C: CNX70_08215, CNX70_11100.
- D-Glucose 6-phosphate <=> D-Glucose. ATP + D-Glucose <=> ADP + D-Glucose 6-phosphate (R00299, EC 2.7.1.2). Catalysed by glucokinase: CNX70_06640, CNX70_12780.
- D-Glucose 6-phosphate <=> D-Fructose 6-phosphate (R00771, EC 5.3.1.9). Catalysed by glucose-6-phosphate isomerase: CNX70_23075.
- Glutathione <=> Cys-Gly. Glutathione + H2O <=> Cys-Gly + L-Glutamate (R00494, EC 3.4.19.13). Catalysed by gamma-glutamyltranspeptidase / glutathione hydrolase: ggt (CNX70_08470).
- Cys-Gly <=> Glycine + L-Cysteine. Cys-Gly + H2O <=> L-Cysteine + Glycine (R00899, EC 3.4.11.1, 3.4.11.2). Catalysed by leucyl aminopeptidase: CNX70_08815; aminopeptidase N: CNX70_24420.
- Glutathione <=> (5-L-Glutamyl)-L-amino acid. Glutathione + L-Amino acid <=> Cys-Gly + (5-L-Glutamyl)-L-amino acid (R01262, EC 2.3.2.2). Catalysed by gamma-glutamyltranspeptidase / glutathione hydrolase: ggt.
- Glutathione <=> R-S-Glutathione. RX + Glutathione <=> Halide + R-S-Glutathione (R03522, EC 2.5.1.18). Catalysed by glutathione S-transferase: CNX70_02870, CNX70_06470, CNX70_10845, CNX70_14055, CNX70_18290, CNX70_19660, CNX70_27275, CNX70_27525.
- R-S-Glutathione <=> R-S-Cysteinylglycine. R-S-Glutathione + H2O <=> R-S-Cysteinylglycine + L-Glutamate (R03916, EC 2.3.2.2). Catalysed by gamma-glutamyltranspeptidase / glutathione hydrolase: ggt.
- R-S-Cysteinylglycine <=> S-Substituted L-cysteine. R-S-Cysteinylglycine + H2O <=> S-Substituted L-cysteine + Glycine (R04951, EC 3.4.11.1, 3.4.11.2). Catalysed by leucyl aminopeptidase: CNX70_08815; aminopeptidase N: CNX70_24420.
- Glutathione <=> 5-Oxoproline + Cys-Gly. Glutathione <=> Cys-Gly + 5-Oxoproline (R11861, EC 4.3.2.7). Catalysed by glutathione-specific gamma-glutamylcyclotransferase: CNX70_21095.
- Glutathione disulfide <=> Glutathione. Hydrogen peroxide + 2 Glutathione <=> Glutathione disulfide + 2 H2O (R00274, EC 1.11.1.9). Catalysed by glutathione peroxidase: CNX70_01840, CNX70_05305.
- Glutathione disulfide <=> Glutathione. 2 Glutathione + ROOH <=> Glutathione disulfide + H2O + ROH (R12578, EC 1.11.1.27). Catalysed by glutaredoxin/glutathione-dependent peroxiredoxin: CNX70_05705.
